One subsystem of 2014_09_19_dead (marichards/methanococcus), a genome-scale metabolic model of an organism or community that the file does not name: 18 reactions and 4 genes.
The model file names no subsystems; reactions are grouped by the subsystem or pathway that their identifiers have in BiGG, VMH, KEGG or MetaCyc, so a group may be only a fragment of its pathway.

reaction | equation | compartment | EC | gene rule | PMID
2-Dehydro-3-deoxy-D-octonate-8-phosphate | H2O + Phosphoenolpyruvate + D-Arabinose5-phosphate -> H + Phosphate + 3-Deoxy-D-manno-octulosonate8-phosphate | cytosol | 2.5.1.55, 4.1.2.16 | - | -
3-Deoxy-D-manno-octulosonate-8-phosphate 8-phosphohydrolase | H2O + 3-Deoxy-D-manno-octulosonate8-phosphate -> H + Phosphate + KDO | cytosol | 3.1.3.45 | - | -
CTP:3-deoxy-D-manno-octulosonate cytidylyltransferase | CTP + KDO -> PPi + CMP-KDO | cytosol | 2.7.7.38 | - | -
3-deoxy-D-manno-octulosonic acid transferase | Lipid_IVA + CMP-KDO -> CMP + KDO-lipid_IVA | cytosol | 2.-.-.- | - | -
3-deoxy-D-manno-octulosonic acid transferase | KDO-lipid_IVA + CMP-KDO -> CMP + kdo2-lipid_iva | cytosol | 2.-.-.- | - | -
Endotoxin Synthesis (lauroyl transferase) | Dodecanoyl-ACP + kdo2-lipid_iva -> ACP + Lauroyl-KDO2-lipid_IVA | cytosol | 2.3.1.- | - | -
Endotoxin Synthesis (myristoyl transferase) | Lauroyl-KDO2-lipid_IVA + Myristoyl-ACP -> ACP + kdo2-lipid_a | cytosol | 2.3.1.- | - | -
(R)-3-Hydroxytetradecanoly-[acyl-carrier-protein]:UDP-N-acetyl- | UDP-N-acetylglucosamine + HMA -> ACP + UDP-3-O-beta-hydroxymyristoyl-N-acetylglucosamine | cytosol | 2.3.1.129 | mmp0350 | -
UDP-3-O-acetylglucosamine deacetylase | H2O + UDP-3-O-beta-hydroxymyristoyl-N-acetylglucosamine -> Acetate + UDP-3-O-beta-hydroxymyristoyl-D-glucosamine | cytosol | 3.5.1.- | - | -
UDP-3-O-(3-hydroxymyristoyl)glucosamine acyltransferase | HMA + UDP-3-O-beta-hydroxymyristoyl-D-glucosamine -> H + ACP + UDP-2_3-bis3-hydroxytetradecanoylglucosamine | cytosol | 2.3.1.- | - | -
UDP-2,3-bis(3-hydroxytetradecanoyl)glucosamine diphosphatase | H2O + UDP-2_3-bis3-hydroxytetradecanoylglucosamine -> UMP + Lipid_X | cytosol | 3.6.1.- | - | -
UDP-2,3-bis(3-hydroxytetradecanoyl)-beta-D-glucosamine:2,3-bis-(3- | Lipid_X + UDP-2_3-bis3-hydroxytetradecanoylglucosamine -> UDP + Lipid_A_disaccharide | cytosol | 2.4.1.182 | - | -
ATP:2,3,2',3'-tetrakis(3-hydroxytetradecanoyl)-D-glucosaminyl-beta- | ATP + Lipid_A_disaccharide -> ADP + Lipid_IVA | cytosol | 2.7.1.130 | - | -
sedoheptulose 7-phosphate isomerase | Sedoheptulose7-phosphate -> D-Glycero-D-manno-heptose7-phosphate | cytosol | 5.-.-.- | - | -
D-glycero-D-manno-heptose 7-phosphate kinase | ATP + D-Glycero-D-manno-heptose7-phosphate -> ADP + D-Glycero-D-manno-heptose1-7-bisphosphate | cytosol | 2.7.-.-, 2.7.1.- | - | -
D-glycero-D-manno-heptose 1,7-bisphosphate phosphatase | H2O + D-Glycero-D-manno-heptose1-7-bisphosphate -> H + Phosphate + D-Glycero-D-manno-heptose1-phosphate | cytosol | 3.1.-.- | mmp0359 and mmp1170 and mmp0590 | -
D-glycero-D-manno-hepose 1-phosphate adenyltransferase | ATP + D-Glycero-D-manno-heptose1-phosphate -> PPi + ADP-D-glycero-D-manno-heptose | cytosol | 2.7.-.-, 2.7.7.- | - | -
ADP-D-glycero-D-manno-heptose 6-epimerase | ADP-D-glycero-D-manno-heptose -> ADP-L-glycero-D-manno-heptose | cytosol | 5.1.3.20 | - | -

Genes: mmp0359, mmp1170, mmp0590, mmp0350

Subsystem: Lipopolysaccharide biosynthesis